One subsystem of AGORA 1.03 Bacteroides eggerthii 1_2_48FAA, a genome-scale metabolic model of Bacteroides eggerthii 1_2_48FAA: 17 reactions and 7 genes.

1. 8-amino-7-oxononanoate synthase, EC 2.3.1.47
   L-alanine + H+ + Pimeloyl-CoA <=> 8-Amino-7-oxononanoate + CO2 + CoA  (cytosol)
   Genes: 665953.3.peg.3103 or 665953.3.peg.3460

2. adenosylmethionine-8-amino-7-oxononanoate transaminase, EC 2.6.1.62
   8-Amino-7-oxononanoate + S-Adenosyl-L-methionine <=> S-Adenosyl-4-methylthio-2-oxobutanoate + 7,8-Diaminononanoate  (cytosol)
   Genes: 665953.3.peg.3104

3. dethiobiotin synthase, EC 6.3.3.3
   ATP + CO2 + 7,8-Diaminononanoate => ADP + Dethiobiotin + 3 H+ + phosphate  (cytosol)
   Genes: 665953.3.peg.3100

4. Biotin synthase, EC 2.8.1.6
   S-Adenosyl-L-methionine + Dethiobiotin + Sulfur => Biotin + 5-Deoxyadenosine + H+ + L-methionine  (cytosol)
   Genes: 665953.3.peg.3104

5. 8-amino-7-oxononanoate synthase (pimeloyl-ACP), EC 2.3.1.47
   L-alanine + H+ + Pimeloyl-ACP <=> 8-Amino-7-oxononanoate + acyl carrier protein + CO2  (cytosol)
   Genes: 665953.3.peg.3103

6. biotin-[acetyl-CoA-carboxylase] ligase, irreversible
   Biotinyl-5-AMP + Diphosphate => ATP + Biotin + H+  (cytosol)
   Genes: 665953.3.peg.1484

7. biotin-carboxyl-carrier-protein:carbon-dioxide ligase (ADP-forming)
   Holocarboxylase (biotin covalent bound to Lys residue of apoC) + ATP + Bicarbonate <=> ADP + Carboxybiotin-carboxyl-carrier protein + H+ + phosphate  (cytosol)
   Genes: 665953.3.peg.1484

8. Malonyl-CoA methyltransferase BioC
   S-Adenosyl-L-methionine + Malonyl-CoA => S-Adenosyl-L-homocysteine + Malonyl-CoA methyl ester  (cytosol)

9. Malonyl-CoA condensation catalyzed by FabH
   H+ + Malonyl-[acyl-carrier protein] + Malonyl-CoA methyl ester => 3-ketoglutaryl-ACP methyl ester + CO2 + CoA  (cytosol)
   Genes: 665953.3.peg.3101

10. 3-ketoacyl-ACP-reductase (FabG)
   3-ketoglutaryl-ACP methyl ester + H+ + NADPH => 3-hydroxyglutaryl-ACP methyl ester + NADP+  (cytosol)
   Genes: 665953.3.peg.3101

11. 3-hydroxyacyl-ACP-dehydratase (FabZ)
   3-hydroxyglutaryl-ACP methyl ester => Enoylglutaryl-ACP methyl ester + H2O  (cytosol)
   Genes: 665953.3.peg.3101

12. Enoyl-ACP-reductase (FabI)
   Enoylglutaryl-ACP methyl ester + H+ + NADPH => Glutaryl-ACP methyl ester + NADP+  (cytosol)
   Genes: 665953.3.peg.3101

13. Glutaryl-ACP condensation catalyzed by FabB or FabF
   Glutaryl-ACP methyl ester + H+ + Malonyl-[acyl-carrier protein] => 3-ketopimeloyl-ACP methyl ester + acyl carrier protein + CO2  (cytosol)
   Genes: 665953.3.peg.3101

14. 3-ketoacyl-ACP-reductase (FabG)
   3-ketopimeloyl-ACP methyl ester + H+ + NADPH => 3-hydroxypimeloyl-ACP methyl ester + NADP+  (cytosol)
   Genes: 665953.3.peg.3101

15. 3-hydroxyacyl-ACP-dehydratase (FabZ)
   3-hydroxypimeloyl-ACP methyl ester => Enoylpimeloyl-ACP methyl ester + H2O  (cytosol)
   Genes: 665953.3.peg.3101

16. Enoyl-ACP-reductase (FabI)
   Enoylpimeloyl-ACP methyl ester + H+ + NADPH => NADP+ + Pimeloyl-ACP methyl ester  (cytosol)
   Genes: 665953.3.peg.3101

17. Cleavage of ester from pimeloyl-ACP methyl ester (BioH)
   H2O + Pimeloyl-ACP methyl ester => H+ + methanol + Pimeloyl-ACP  (cytosol)
   Genes: 665953.3.peg.3102

Genes: 665953.3.peg.3101, 665953.3.peg.3104, 665953.3.peg.3103, 665953.3.peg.3460, 665953.3.peg.1484, 665953.3.peg.3100, 665953.3.peg.3102

Subsystem: Biotin metabolism